One subsystem of AGORA2 Staphylococcus aureus M0408, a genome-scale metabolic model of Staphylococcus aureus M0408, version 2.01: 7 reactions and 5 genes.

reaction | equation | compartment | EC | gene rule | PMID
geranylgeranyltranstransferase | 2-trans,6-trans,10-trans-geranylgeranyl diphosphate(3-) + Isopentenyl diphosphate -> all-trans-Pentaprenyl diphosphate + Diphosphate | cytosol | 2.5.1.81 | SYY_RS13050 or SYY_RS13040 | -
trans-pentaprenyltranstransferase | Isopentenyl diphosphate + all-trans-Pentaprenyl diphosphate -> all-trans-Hexaprenyl diphosphate + Diphosphate | cytosol | 2.5.1.90 | SYY_RS13050 or SYY_RS13040 | -
trans-hexaprenyltranstransferase | all-trans-Hexaprenyl diphosphate + Isopentenyl diphosphate -> all-trans-Heptaprenyl diphosphate + Diphosphate | cytosol | 2.5.1.30 | SYY_RS13050 and SYY_RS13040 | -
all-trans-Heptaprenyltransferase | all-trans-Heptaprenyl diphosphate + Isopentenyl diphosphate -> all-trans-Octaprenyl diphosphate + Diphosphate | cytosol | 2.5.1.90 | - | -
2-C-methyl-D-erythritol 4-phosphate cytidylyltransferase | 2-C-methyl-D-erythritol 4-phosphate + CTP + H+ -> 4-(cytidine 5-diphospho)-2-C-methyl-D-erythritol + Diphosphate | cytosol | 2.7.7.60 | SYY_RS06815 or SYY_RS06835 | -
4-(cytidine 5-diphospho)-2-C-methyl-D-erythritol kinase | 4-(cytidine 5-diphospho)-2-C-methyl-D-erythritol + ATP -> 2-phospho-4-(cytidine 5-diphospho)-2-C-methyl-D-erythritol + ADP + H+ | cytosol | 2.7.1.148 | SYY_RS09480 | -
prenyl transferase | Farnesyl diphosphate + 4 Isopentenyl diphosphate -> all-trans-Heptaprenyl diphosphate + 4 Diphosphate | cytosol | 2.5.1.30 | - | -

Genes: SYY_RS09480, SYY_RS13050, SYY_RS13040, SYY_RS06815, SYY_RS06835

Subsystem: Terpenoid backbone biosynthesis